# Triacylglycerol lipase complex (part 1 of 3)

Organism: Saccharomyces cerevisiae S288C

## Reactions catalysed
TG(16:0/16:0/16:0) + Water => Hydrogen Ion + Fatty Acid + DG(16:0/16:0/0:0)
TG(10:0/10:0/10:0) + Water => Hydrogen Ion + Palmitic acid + DG(10:0/10:0/0:0)
TG(10:0/10:0/12:0) + Water => Hydrogen Ion + Palmitic acid + DG(10:0/12:0/0:0)
TG(10:0/10:0/14:0) + Water => Hydrogen Ion + Palmitic acid + DG(10:0/14:0/0:0)
TG(10:0/12:0/12:0) + Water => Hydrogen Ion + Palmitic acid + DG(10:0/12:0/0:0)
TG(10:0/10:0/14:1(9Z)) + Water => Hydrogen Ion + Palmitic acid + DG(10:0/14:1(9Z)/0:0)
TG(10:0/10:0/10:0) + Water => Hydrogen Ion + Fatty Acid + DG(10:0/10:0/0:0)
TG(10:0/10:0/12:0) + Water => Hydrogen Ion + Fatty Acid + DG(10:0/12:0/0:0)
TG(10:0/10:0/14:0) + Water => Hydrogen Ion + Fatty Acid + DG(10:0/14:0/0:0)
TG(10:0/12:0/12:0) + Water => Hydrogen Ion + Fatty Acid + DG(10:0/12:0/0:0)
TG(10:0/10:0/14:1(9Z)) + Water => Hydrogen Ion + Fatty Acid + DG(10:0/14:1(9Z)/0:0)
TG(10:0/10:0/16:0) + Water => Hydrogen Ion + Fatty Acid + DG(10:0/16:0/0:0)
TG(10:0/12:0/14:0) + Water => Hydrogen Ion + Fatty Acid + DG(10:0/14:0/0:0)
TG(12:0/12:0/12:0) + Water => Hydrogen Ion + Fatty Acid + DG(12:0/12:0/0:0)
TG(10:0/10:0/16:1(9Z)) + Water => Hydrogen Ion + Fatty Acid + DG(10:0/16:1(9Z)/0:0)
TG(10:0/12:0/14:1(9Z)) + Water => Hydrogen Ion + Fatty Acid + DG(10:0/14:1(9Z)/0:0)
TG(10:0/10:0/18:0) + Water => Hydrogen Ion + Fatty Acid + DG(10:0/18:0/0:0)
TG(10:0/12:0/16:0) + Water => Hydrogen Ion + Fatty Acid + DG(10:0/16:0/0:0)
TG(10:0/14:0/14:0) + Water => Hydrogen Ion + Fatty Acid + DG(10:0/14:0/0:0)
TG(12:0/12:0/14:0) + Water => Hydrogen Ion + Fatty Acid + DG(12:0/14:0/0:0)
TG(10:0/10:0/18:1(9Z)) + Water => Hydrogen Ion + Fatty Acid + DG(10:0/18:1(9Z)/0:0)
TG(10:0/12:0/16:1(9Z)) + Water => Hydrogen Ion + Fatty Acid + DG(10:0/16:1(9Z)/0:0)
TG(10:0/14:0/14:1(9Z)) + Water => Hydrogen Ion + Fatty Acid + DG(10:0/14:1(9Z)/0:0)
TG(12:0/12:0/14:1(9Z)) + Water => Hydrogen Ion + Fatty Acid + DG(12:0/14:1(9Z)/0:0)
TG(10:0/10:0/20:0) + Water => Hydrogen Ion + Fatty Acid + DG(10:0/20:0/0:0)
TG(10:0/12:0/18:0) + Water => Hydrogen Ion + Fatty Acid + DG(10:0/18:0/0:0)
TG(10:0/14:0/16:0) + Water => Hydrogen Ion + Fatty Acid + DG(10:0/16:0/0:0)
TG(10:0/15:0/15:0) + Water => Hydrogen Ion + Fatty Acid + DG(10:0/15:0/0:0)
TG(12:0/12:0/16:0) + Water => Hydrogen Ion + Fatty Acid + DG(12:0/16:0/0:0)
TG(12:0/14:0/14:0) + Water => Hydrogen Ion + Fatty Acid + DG(12:0/14:0/0:0)
TG(10:0/10:0/20:1(13Z)) + Water => Hydrogen Ion + Fatty Acid + DG(10:0/20:1(13Z)/0:0)
TG(10:0/12:0/18:1(9Z)) + Water => Hydrogen Ion + Fatty Acid + DG(10:0/18:1(9Z)/0:0)
TG(10:0/14:0/16:1(9Z)) + Water => Hydrogen Ion + Fatty Acid + DG(10:0/16:1(9Z)/0:0)
TG(10:0/14:1(9Z)/16:0) + Water => Hydrogen Ion + Fatty Acid + DG(10:0/16:0/0:0)
TG(10:0/15:0/15:1(9Z)) + Water => Hydrogen Ion + Fatty Acid + DG(10:0/15:1(9Z)/0:0)
TG(12:0/12:0/16:1(9Z)) + Water => Hydrogen Ion + Fatty Acid + DG(12:0/16:1(9Z)/0:0)
TG(12:0/14:0/14:1(9Z)) + Water => Hydrogen Ion + Fatty Acid + DG(12:0/14:1(9Z)/0:0)
TG(10:0/14:1(9Z)/16:1(9Z)) + Water => Hydrogen Ion + Fatty Acid + DG(10:0/16:1(9Z)/0:0)
TG(10:0/15:1(9Z)/15:1(9Z)) + Water => Hydrogen Ion + Fatty Acid + DG(10:0/15:1(9Z)/0:0)
TG(12:0/14:1(9Z)/14:1(9Z)) + Water => Hydrogen Ion + Fatty Acid + DG(12:0/14:1(9Z)/0:0)
TG(10:0/10:0/22:0) + Water => Hydrogen Ion + Fatty Acid + DG(10:0/22:0/0:0)
TG(10:0/12:0/20:0) + Water => Hydrogen Ion + Fatty Acid + DG(10:0/20:0/0:0)
TG(10:0/14:0/18:0) + Water => Hydrogen Ion + Fatty Acid + DG(10:0/18:0/0:0)
TG(10:0/16:0/16:0) + Water => Hydrogen Ion + Fatty Acid + DG(10:0/16:0/0:0)
TG(12:0/12:0/18:0) + Water => Hydrogen Ion + Fatty Acid + DG(12:0/18:0/0:0)
TG(12:0/14:0/16:0) + Water => Hydrogen Ion + Fatty Acid + DG(12:0/16:0/0:0)
TG(12:0/15:0/15:0) + Water => Hydrogen Ion + Fatty Acid + DG(12:0/15:0/0:0)
TG(14:0/14:0/14:0) + Water => Hydrogen Ion + Fatty Acid + DG(14:0/14:0/0:0)
TG(10:0/10:0/22:1(13Z)) + Water => Hydrogen Ion + Fatty Acid + DG(16:0/16:0/0:0)
TG(10:0/12:0/20:1(13Z)) + Water => Hydrogen Ion + Fatty Acid + DG(10:0/20:1(13Z)/0:0)
TG(10:0/14:0/18:1(9Z)) + Water => Hydrogen Ion + Fatty Acid + DG(10:0/18:1(9Z)/0:0)
TG(10:0/14:1(9Z)/18:0) + Water => Hydrogen Ion + Fatty Acid + DG(10:0/18:0/0:0)
TG(10:0/16:0/16:1(9Z)) + Water => Hydrogen Ion + Fatty Acid + DG(10:0/16:1(9Z)/0:0)
TG(12:0/12:0/18:1(9Z)) + Water => Hydrogen Ion + Fatty Acid + DG(12:0/18:1(9Z)/0:0)
TG(12:0/14:0/16:1(9Z)) + Water => Hydrogen Ion + Fatty Acid + DG(12:0/16:1(9Z)/0:0)
TG(12:0/14:1(9Z)/16:0) + Water => Hydrogen Ion + Fatty Acid + DG(12:0/16:0/0:0)
TG(12:0/15:0/15:1(9Z)) + Water => Hydrogen Ion + Fatty Acid + DG(12:0/15:1(9Z)/0:0)
TG(10:0/10:0/22:1(13Z)) + Water => Hydrogen Ion + Fatty Acid + DG(10:0/10:0/0:0)
TG(14:0/14:0/14:1(9Z)) + Water => Hydrogen Ion + Fatty Acid + DG(14:0/14:1(9Z)/0:0)
TG(10:0/14:1(9Z)/18:1(9Z)) + Water => Hydrogen Ion + Fatty Acid + DG(10:0/18:1(9Z)/0:0)
TG(10:0/16:1(9Z)/16:1(9Z)) + Water => Hydrogen Ion + Fatty Acid + DG(10:0/16:1(9Z)/0:0)
TG(12:0/14:1(9Z)/16:1(9Z)) + Water => Hydrogen Ion + Fatty Acid + DG(12:0/16:1(9Z)/0:0)
TG(12:0/15:1(9Z)/15:1(9Z)) + Water => Hydrogen Ion + Fatty Acid + DG(12:0/15:1(9Z)/0:0)
TG(14:0/14:1(9Z)/14:1(9Z)) + Water => Hydrogen Ion + Fatty Acid + DG(14:0/14:1(9Z)/0:0)
TG(14:1(9Z)/14:1(9Z)/14:1(9Z)) + Water => Hydrogen Ion + Fatty Acid + DG(14:1(9Z)/14:1(9Z)/0:0)
TG(10:0/15:0/18:0) + Water => Hydrogen Ion + Fatty Acid + DG(10:0/18:0/0:0)
TG(12:0/15:0/16:0) + Water => Hydrogen Ion + Fatty Acid + DG(12:0/16:0/0:0)
TG(14:0/14:0/15:0) + Water => Hydrogen Ion + Fatty Acid + DG(14:0/15:0/0:0)
TG(10:0/10:0/23:1(9Z)) + Water => Hydrogen Ion + Fatty Acid + DG(10:0/23:1(9Z)/0:0)
TG(10:0/15:0/18:1(9Z)) + Water => Hydrogen Ion + Fatty Acid + DG(10:0/18:1(9Z)/0:0)
TG(10:0/15:1(9Z)/18:0) + Water => Hydrogen Ion + Fatty Acid + DG(10:0/15:1(9Z)/0:0)
TG(12:0/15:0/16:1(9Z)) + Water => Hydrogen Ion + Fatty Acid + DG(12:0/16:1(9Z)/0:0)
TG(12:0/15:1(9Z)/16:0) + Water => Hydrogen Ion + Fatty Acid + DG(12:0/15:1(9Z)/0:0)
TG(14:0/14:0/15:1(9Z)) + Water => Hydrogen Ion + Fatty Acid + DG(14:0/15:1(9Z)/0:0)
TG(14:0/14:1(9Z)/15:0) + Water => Hydrogen Ion + Fatty Acid + DG(14:0/15:0/0:0)
TG(10:0/15:1(9Z)/18:1(9Z)) + Water => Hydrogen Ion + Fatty Acid + DG(10:0/15:1(9Z)/0:0)
TG(12:0/15:1(9Z)/16:1(9Z)) + Water => Hydrogen Ion + Fatty Acid + DG(12:0/15:1(9Z)/0:0)
TG(14:0/14:1(9Z)/15:1(9Z)) + Water => Hydrogen Ion + Fatty Acid + DG(14:0/15:1(9Z)/0:0)
TG(14:1(9Z)/14:1(9Z)/15:0) + Water => Hydrogen Ion + Fatty Acid + DG(14:1(9Z)/15:0/0:0)
TG(10:0/10:0/24:0) + Water => Hydrogen Ion + Fatty Acid + DG(10:0/24:0/0:0)
TG(10:0/12:0/22:0) + Water => Hydrogen Ion + Fatty Acid + DG(10:0/22:0/0:0)
TG(10:0/14:0/20:0) + Water => Hydrogen Ion + Fatty Acid + DG(10:0/20:0/0:0)
TG(10:0/16:0/18:0) + Water => Hydrogen Ion + Fatty Acid + DG(10:0/18:0/0:0)
TG(12:0/12:0/20:0) + Water => Hydrogen Ion + Fatty Acid + DG(12:0/20:0/0:0)
TG(12:0/14:0/18:0) + Water => Hydrogen Ion + Fatty Acid + DG(12:0/18:0/0:0)
TG(12:0/16:0/16:0) + Water => Hydrogen Ion + Fatty Acid + DG(12:0/16:0/0:0)
TG(14:0/14:0/16:0) + Water => Hydrogen Ion + Fatty Acid + DG(14:0/16:0/0:0)
TG(14:0/15:0/15:0) + Water => Hydrogen Ion + Fatty Acid + DG(14:0/15:0/0:0)
TG(10:0/10:0/24:1(15Z)) + Water => Hydrogen Ion + Fatty Acid + DG(10:0/10:0/0:0)
TG(10:0/12:0/22:1(13Z)) + Water => Hydrogen Ion + Fatty Acid + DG(10:0/12:0/0:0)
TG(10:0/14:0/20:1(13Z)) + Water => Hydrogen Ion + Fatty Acid + DG(10:0/20:1(13Z)/0:0)
TG(10:0/14:1(9Z)/20:0) + Water => Hydrogen Ion + Fatty Acid + DG(10:0/20:0/0:0)
TG(10:0/16:0/18:1(9Z)) + Water => Hydrogen Ion + Fatty Acid + DG(10:0/18:1(9Z)/0:0)
TG(10:0/16:1(9Z)/18:0) + Water => Hydrogen Ion + Fatty Acid + DG(10:0/18:0/0:0)
TG(12:0/12:0/20:1(13Z)) + Water => Hydrogen Ion + Fatty Acid + DG(12:0/20:1(13Z)/0:0)
TG(12:0/14:0/18:1(9Z)) + Water => Hydrogen Ion + Fatty Acid + DG(12:0/18:1(9Z)/0:0)
TG(12:0/14:1(9Z)/18:0) + Water => Hydrogen Ion + Fatty Acid + DG(12:0/18:0/0:0)
TG(12:0/16:0/16:1(9Z)) + Water => Hydrogen Ion + Fatty Acid + DG(12:0/16:1(9Z)/0:0)
TG(14:0/14:0/16:1(9Z)) + Water => Hydrogen Ion + Fatty Acid + DG(14:0/16:1(9Z)/0:0)
TG(14:0/14:1(9Z)/16:0) + Water => Hydrogen Ion + Fatty Acid + DG(14:0/16:0/0:0)
TG(14:0/15:0/15:1(9Z)) + Water => Hydrogen Ion + Fatty Acid + DG(14:0/15:1(9Z)/0:0)
TG(14:1(9Z)/15:0/15:0) + Water => Hydrogen Ion + Fatty Acid + DG(14:1(9Z)/15:0/0:0)
TG(10:0/14:1(9Z)/20:1(13Z)) + Water => Hydrogen Ion + Fatty Acid + DG(10:0/20:1(13Z)/0:0)
TG(10:0/16:1(9Z)/18:1(9Z)) + Water => Hydrogen Ion + Fatty Acid + DG(10:0/18:1(9Z)/0:0)
TG(12:0/14:1(9Z)/18:1(9Z)) + Water => Hydrogen Ion + Fatty Acid + DG(12:0/18:1(9Z)/0:0)
TG(12:0/16:1(9Z)/16:1(9Z)) + Water => Hydrogen Ion + Fatty Acid + DG(12:0/16:1(9Z)/0:0)
TG(14:0/14:1(9Z)/16:1(9Z)) + Water => Hydrogen Ion + Fatty Acid + DG(14:0/16:1(9Z)/0:0)
TG(14:0/15:1(9Z)/15:1(9Z)) + Water => Hydrogen Ion + Fatty Acid + DG(14:0/15:1(9Z)/0:0)
TG(14:1(9Z)/14:1(9Z)/16:0) + Water => Hydrogen Ion + Fatty Acid + DG(14:1(9Z)/16:0/0:0)
TG(14:1(9Z)/15:0/15:1(9Z)) + Water => Hydrogen Ion + Fatty Acid + DG(14:1(9Z)/15:1(9Z)/0:0)
TG(10:0/10:0/25:0) + Water => Hydrogen Ion + Fatty Acid + DG(10:0/25:0/0:0)
TG(10:0/15:0/20:0) + Water => Hydrogen Ion + Fatty Acid + DG(10:0/20:0/0:0)
TG(12:0/15:0/18:0) + Water => Hydrogen Ion + Fatty Acid + DG(12:0/18:0/0:0)
TG(14:0/15:0/16:0) + Water => Hydrogen Ion + Fatty Acid + DG(14:0/16:0/0:0)
TG(15:0/15:0/15:0) + Water => Hydrogen Ion + Fatty Acid + DG(15:0/15:0/0:0)
TG(10:0/10:0/25:1(15Z)) + Water => Hydrogen Ion + Fatty Acid + DG(10:0/10:0/0:0)
TG(10:0/12:0/23:1(9Z)) + Water => Hydrogen Ion + Fatty Acid + DG(10:0/23:1(9Z)/0:0)
TG(10:0/15:0/20:1(13Z)) + Water => Hydrogen Ion + Fatty Acid + DG(10:0/20:1(13Z)/0:0)
TG(10:0/15:1(9Z)/20:0) + Water => Hydrogen Ion + Fatty Acid + DG(10:0/15:1(9Z)/0:0)
TG(12:0/15:0/18:1(9Z)) + Water => Hydrogen Ion + Fatty Acid + DG(12:0/18:1(9Z)/0:0)
TG(12:0/15:1(9Z)/18:0) + Water => Hydrogen Ion + Fatty Acid + DG(12:0/15:1(9Z)/0:0)
TG(14:0/15:0/16:1(9Z)) + Water => Hydrogen Ion + Fatty Acid + DG(14:0/16:1(9Z)/0:0)
TG(14:0/15:1(9Z)/16:0) + Water => Hydrogen Ion + Fatty Acid + DG(14:0/15:1(9Z)/0:0)
TG(14:1(9Z)/15:0/16:0) + Water => Hydrogen Ion + Fatty Acid + DG(14:1(9Z)/16:0/0:0)
TG(15:0/15:0/15:1(9Z)) + Water => Hydrogen Ion + Fatty Acid + DG(15:0/15:1(9Z)/0:0)
TG(10:0/15:1(9Z)/20:1(13Z)) + Water => Hydrogen Ion + Fatty Acid + DG(10:0/15:1(9Z)/0:0)
TG(12:0/15:1(9Z)/18:1(9Z)) + Water => Hydrogen Ion + Fatty Acid + DG(12:0/15:1(9Z)/0:0)
TG(14:0/15:1(9Z)/16:1(9Z)) + Water => Hydrogen Ion + Fatty Acid + DG(14:0/15:1(9Z)/0:0)
TG(14:1(9Z)/15:0/16:1(9Z)) + Water => Hydrogen Ion + Fatty Acid + DG(14:1(9Z)/16:1(9Z)/0:0)
TG(14:1(9Z)/15:1(9Z)/16:0) + Water => Hydrogen Ion + Fatty Acid + DG(14:1(9Z)/15:1(9Z)/0:0)
TG(15:0/15:1(9Z)/15:1(9Z)) + Water => Hydrogen Ion + Fatty Acid + DG(15:0/15:1(9Z)/0:0)
TG(14:1(9Z)/15:1(9Z)/16:1(9Z)) + Water => Hydrogen Ion + Fatty Acid + DG(14:1(9Z)/15:1(9Z)/0:0)
TG(15:1(9Z)/15:1(9Z)/15:1(9Z)) + Water => Hydrogen Ion + Fatty Acid + DG(15:1(9Z)/15:1(9Z)/0:0)
TG(10:0/10:0/26:0) + Water => Hydrogen Ion + Fatty Acid + DG(10:0/26:0/0:0)
TG(10:0/12:0/24:0) + Water => Hydrogen Ion + Fatty Acid + DG(10:0/24:0/0:0)
TG(10:0/14:0/22:0) + Water => Hydrogen Ion + Fatty Acid + DG(10:0/22:0/0:0)
TG(10:0/16:0/20:0) + Water => Hydrogen Ion + Fatty Acid + DG(10:0/20:0/0:0)
TG(10:0/18:0/18:0) + Water => Hydrogen Ion + Fatty Acid + DG(10:0/18:0/0:0)
TG(12:0/12:0/22:0) + Water => Hydrogen Ion + Fatty Acid + DG(12:0/22:0/0:0)
TG(12:0/14:0/20:0) + Water => Hydrogen Ion + Fatty Acid + DG(12:0/20:0/0:0)
TG(12:0/16:0/18:0) + Water => Hydrogen Ion + Fatty Acid + DG(12:0/18:0/0:0)
TG(14:0/14:0/18:0) + Water => Hydrogen Ion + Fatty Acid + DG(14:0/18:0/0:0)
TG(14:0/16:0/16:0) + Water => Hydrogen Ion + Fatty Acid + DG(14:0/16:0/0:0)
TG(15:0/15:0/16:0) + Water => Hydrogen Ion + Fatty Acid + DG(15:0/16:0/0:0)
TG(10:0/10:0/26:1(5Z)) + Water => Hydrogen Ion + Fatty Acid + DG(10:0/10:0/0:0)
TG(10:0/12:0/24:1(15Z)) + Water => Hydrogen Ion + Fatty Acid + DG(10:0/12:0/0:0)
TG(10:0/14:0/22:1(13Z)) + Water => Hydrogen Ion + Fatty Acid + DG(10:0/14:0/0:0)
TG(10:0/14:1(9Z)/22:0) + Water => Hydrogen Ion + Fatty Acid + DG(10:0/22:0/0:0)
TG(10:0/16:0/20:1(13Z)) + Water => Hydrogen Ion + Fatty Acid + DG(10:0/20:1(13Z)/0:0)
TG(10:0/16:1(9Z)/20:0) + Water => Hydrogen Ion + Fatty Acid + DG(10:0/20:0/0:0)
TG(10:0/18:0/18:1(9Z)) + Water => Hydrogen Ion + Fatty Acid + DG(10:0/18:1(9Z)/0:0)
TG(12:0/12:0/22:1(13Z)) + Water => Hydrogen Ion + Fatty Acid + DG(12:0/12:0/0:0)
TG(12:0/14:0/20:1(13Z)) + Water => Hydrogen Ion + Fatty Acid + DG(12:0/20:1(13Z)/0:0)
TG(12:0/14:1(9Z)/20:0) + Water => Hydrogen Ion + Fatty Acid + DG(12:0/20:0/0:0)
TG(12:0/16:0/18:1(9Z)) + Water => Hydrogen Ion + Fatty Acid + DG(12:0/18:1(9Z)/0:0)
TG(12:0/16:1(9Z)/18:0) + Water => Hydrogen Ion + Fatty Acid + DG(12:0/18:0/0:0)
TG(14:0/14:0/18:1(9Z)) + Water => Hydrogen Ion + Fatty Acid + DG(14:0/18:1(9Z)/0:0)
TG(14:0/14:1(9Z)/18:0) + Water => Hydrogen Ion + Fatty Acid + DG(14:0/18:0/0:0)
TG(14:0/16:0/16:1(9Z)) + Water => Hydrogen Ion + Fatty Acid + DG(14:0/16:1(9Z)/0:0)
TG(14:1(9Z)/16:0/16:0) + Water => Hydrogen Ion + Fatty Acid + DG(14:1(9Z)/16:0/0:0)
TG(15:0/15:0/16:1(9Z)) + Water => Hydrogen Ion + Fatty Acid + DG(15:0/16:1(9Z)/0:0)
TG(15:0/15:1(9Z)/16:0) + Water => Hydrogen Ion + Fatty Acid + DG(15:0/15:1(9Z)/0:0)
TG(10:0/14:1(9Z)/22:1(13Z)) + Water => Hydrogen Ion + Fatty Acid + DG(10:0/14:1(9Z)/0:0)
TG(10:0/16:1(9Z)/20:1(13Z)) + Water => Hydrogen Ion + Fatty Acid + DG(10:0/20:1(13Z)/0:0)
TG(10:0/18:1(9Z)/18:1(9Z)) + Water => Hydrogen Ion + Fatty Acid + DG(10:0/18:1(9Z)/0:0)
TG(12:0/14:1(9Z)/20:1(13Z)) + Water => Hydrogen Ion + Fatty Acid + DG(12:0/20:1(13Z)/0:0)
TG(12:0/16:1(9Z)/18:1(9Z)) + Water => Hydrogen Ion + Fatty Acid + DG(12:0/18:1(9Z)/0:0)
TG(14:0/14:1(9Z)/18:1(9Z)) + Water => Hydrogen Ion + Fatty Acid + DG(14:0/18:1(9Z)/0:0)
TG(14:0/16:1(9Z)/16:1(9Z)) + Water => Hydrogen Ion + Fatty Acid + DG(14:0/16:1(9Z)/0:0)
TG(14:1(9Z)/14:1(9Z)/18:0) + Water => Hydrogen Ion + Fatty Acid + DG(14:1(9Z)/18:0/0:0)
TG(14:1(9Z)/16:0/16:1(9Z)) + Water => Hydrogen Ion + Fatty Acid + DG(14:1(9Z)/16:1(9Z)/0:0)
TG(15:0/15:1(9Z)/16:1(9Z)) + Water => Hydrogen Ion + Fatty Acid + DG(15:0/15:1(9Z)/0:0)
TG(15:1(9Z)/15:1(9Z)/16:0) + Water => Hydrogen Ion + Fatty Acid + DG(15:1(9Z)/15:1(9Z)/0:0)
TG(10:0/10:0/27:0) + Water => Hydrogen Ion + Fatty Acid + DG(10:0/10:0/0:0)
TG(10:0/12:0/25:0) + Water => Hydrogen Ion + Fatty Acid + DG(10:0/25:0/0:0)
TG(10:0/15:0/22:0) + Water => Hydrogen Ion + Fatty Acid + DG(10:0/22:0/0:0)
TG(12:0/15:0/20:0) + Water => Hydrogen Ion + Fatty Acid + DG(12:0/20:0/0:0)
TG(14:0/15:0/18:0) + Water => Hydrogen Ion + Fatty Acid + DG(14:0/18:0/0:0)
TG(15:0/16:0/16:0) + Water => Hydrogen Ion + Fatty Acid + DG(15:0/16:0/0:0)
TG(10:0/10:0/28:0) + Water => Hydrogen Ion + Fatty Acid + DG(10:0/28:0/0:0)
TG(10:0/12:0/26:0) + Water => Hydrogen Ion + Fatty Acid + DG(10:0/26:0/0:0)
TG(10:0/14:0/24:0) + Water => Hydrogen Ion + Fatty Acid + DG(10:0/24:0/0:0)
TG(10:0/16:0/22:0) + Water => Hydrogen Ion + Fatty Acid + DG(10:0/22:0/0:0)
TG(10:0/18:0/20:0) + Water => Hydrogen Ion + Fatty Acid + DG(10:0/20:0/0:0)
TG(12:0/12:0/24:0) + Water => Hydrogen Ion + Fatty Acid + DG(12:0/24:0/0:0)
TG(12:0/14:0/22:0) + Water => Hydrogen Ion + Fatty Acid + DG(12:0/22:0/0:0)
TG(12:0/16:0/20:0) + Water => Hydrogen Ion + Fatty Acid + DG(12:0/20:0/0:0)
TG(12:0/18:0/18:0) + Water => Hydrogen Ion + Fatty Acid + DG(12:0/18:0/0:0)
TG(14:0/14:0/20:0) + Water => Hydrogen Ion + Fatty Acid + DG(14:0/20:0/0:0)
TG(14:0/16:0/18:0) + Water => Hydrogen Ion + Fatty Acid + DG(14:0/18:0/0:0)
TG(15:0/15:0/18:0) + Water => Hydrogen Ion + Fatty Acid + DG(15:0/18:0/0:0)
TG(10:0/10:0/29:0) + Water => Hydrogen Ion + Fatty Acid + DG(10:0/10:0/0:0)
TG(10:0/12:0/27:0) + Water => Hydrogen Ion + Fatty Acid + DG(10:0/12:0/0:0)
TG(10:0/14:0/25:0) + Water => Hydrogen Ion + Fatty Acid + DG(10:0/25:0/0:0)
TG(10:0/15:0/24:0) + Water => Hydrogen Ion + Fatty Acid + DG(10:0/24:0/0:0)
TG(12:0/12:0/25:0) + Water => Hydrogen Ion + Fatty Acid + DG(12:0/12:0/0:0)
TG(12:0/15:0/22:0) + Water => Hydrogen Ion + Fatty Acid + DG(12:0/22:0/0:0)
TG(14:0/15:0/20:0) + Water => Hydrogen Ion + Fatty Acid + DG(14:0/20:0/0:0)
TG(15:0/16:0/18:0) + Water => Hydrogen Ion + Fatty Acid + DG(15:0/18:0/0:0)
TG(10:0/10:0/30:0) + Water => Hydrogen Ion + Fatty Acid + DG(10:0/30:0/0:0)
TG(10:0/12:0/28:0) + Water => Hydrogen Ion + Fatty Acid + DG(10:0/28:0/0:0)
TG(10:0/14:0/26:0) + Water => Hydrogen Ion + Fatty Acid + DG(10:0/26:0/0:0)
TG(10:0/15:0/25:0) + Water => Hydrogen Ion + Fatty Acid + DG(10:0/25:0/0:0)
TG(10:0/16:0/24:0) + Water => Hydrogen Ion + Fatty Acid + DG(10:0/24:0/0:0)
TG(10:0/18:0/22:0) + Water => Hydrogen Ion + Fatty Acid + DG(10:0/22:0/0:0)
TG(10:0/20:0/20:0) + Water => Hydrogen Ion + Fatty Acid + DG(10:0/20:0/0:0)
TG(12:0/12:0/26:0) + Water => Hydrogen Ion + Fatty Acid + DG(12:0/26:0/0:0)
TG(12:0/14:0/24:0) + Water => Hydrogen Ion + Fatty Acid + DG(12:0/24:0/0:0)
TG(12:0/16:0/22:0) + Water => Hydrogen Ion + Fatty Acid + DG(12:0/22:0/0:0)
TG(12:0/18:0/20:0) + Water => Hydrogen Ion + Fatty Acid + DG(12:0/20:0/0:0)
TG(14:0/14:0/22:0) + Water => Hydrogen Ion + Fatty Acid + DG(14:0/22:0/0:0)
TG(14:0/16:0/20:0) + Water => Hydrogen Ion + Fatty Acid + DG(14:0/20:0/0:0)
TG(14:0/18:0/18:0) + Water => Hydrogen Ion + Fatty Acid + DG(14:0/18:0/0:0)
TG(15:0/15:0/20:0) + Water => Hydrogen Ion + Fatty Acid + DG(15:0/20:0/0:0)
TG(16:0/16:0/18:0) + Water => Hydrogen Ion + Fatty Acid + DG(16:0/18:0/0:0)
TG(10:0/12:0/29:0) + Water => Hydrogen Ion + Fatty Acid + DG(10:0/12:0/0:0)
TG(10:0/14:0/27:0) + Water => Hydrogen Ion + Fatty Acid + DG(10:0/14:0/0:0)
TG(10:0/15:0/26:0) + Water => Hydrogen Ion + Fatty Acid + DG(10:0/26:0/0:0)
TG(10:0/16:0/25:0) + Water => Hydrogen Ion + Fatty Acid + DG(10:0/25:0/0:0)
TG(12:0/12:0/27:0) + Water => Hydrogen Ion + Fatty Acid + DG(12:0/12:0/0:0)
TG(12:0/14:0/25:0) + Water => Hydrogen Ion + Fatty Acid + DG(12:0/14:0/0:0)
TG(12:0/15:0/24:0) + Water => Hydrogen Ion + Fatty Acid + DG(12:0/24:0/0:0)
TG(14:0/15:0/22:0) + Water => Hydrogen Ion + Fatty Acid + DG(14:0/22:0/0:0)
TG(15:0/16:0/20:0) + Water => Hydrogen Ion + Fatty Acid + DG(15:0/20:0/0:0)